AGORA2 Staphylococcus aureus M0144: Glutamate metabolism
Organism: Staphylococcus aureus M0144
7 reactions and 8 genes.

reaction | equation | compartment | EC | gene rule | PMID
P5CD: 1-pyrroline-5-carboxylate dehydrogenase | 1-Pyrroline-5-carboxylate + 2 H2O + NAD+ → L-glutamate + H+ + NADH | cytosol | 1.5.1.12 | UG5_RS07145 | -
GLNS: Glutamine Synthetase | ATP + L-glutamate + Ammonium → ADP + L-glutamine + H+ + phosphate | cytosol | 6.3.1.2 | 1158511.3.2028_18.peg | -
GLUOX: L-Glutamate:NADP+ oxidoreductase (transaminating) | 2 L-glutamate + NADP+ ⇌ 2-Oxoglutarate + L-glutamine + H+ + NADPH | cytosol | 1.4.1.13 | UG5_RS10030 and UG5_RS10035 | -
ALATA_D: D-alanine transaminase | 2-Oxoglutarate + D-alanine ⇌ D-Glutamate + Pyruvate | cytosol | 2.6.1.21 | UG5_RS16660 | -
GLUR: glutamate racemase | D-Glutamate ⇌ L-glutamate | cytosol | 5.1.1.3 | 1158511.3.1865.peg | -
GLUSx: glutamate synthase (NADH2) | 2-Oxoglutarate + L-glutamine + H+ + NADH → 2 L-glutamate + NAD+ | cytosol | 1.4.1.13 | 1158511.3.1205_1.peg or 1158511.3.1206_2.peg | -
PUTA3: 1-pyrroline-5-carboxylate dehydrogenase | L-Glutamate 5-semialdehyde + H2O + NAD+ → L-glutamate + 2 H+ + NADH | cytosol | 1.5.1.12 | UG5_RS07145 | -